AGORA2 Streptococcus pneumoniae GA43265: Tetrahydrobiopterin metabolism
Organism: Streptococcus pneumoniae GA43265
3 reactions and 2 genes.

1. 6, 7-Dihydropteridine Reductase (DHPR), EC 1.5.1.34
   6,7-dihydrobiopterin + proton + Nicotinamide adenine dinucleotide - reduced => Nicotinamide adenine dinucleotide + 5,6,7,8-tetrahydrobiopterin  (cytosol)
   Genes: SPAR77_RS06255

2. GTP Cyclohydrolase I (GTPCI), EC 3.5.4.16
   GTP + Water => 7,8-dihydroneopterin 3-triphosphate(4-) + Formate + proton  (cytosol)
   Genes: 760818.3.284_1.peg

3. NADPH:6, 7-Dihydropteridine Oxidoreductase Ec:1.5.1.34 (r0398)
   6,7-dihydrobiopterin + proton + Nicotinamide adenine dinucleotide phosphate - reduced => Nicotinamide adenine dinucleotide phosphate + 5,6,7,8-tetrahydrobiopterin  (cytosol)
   Genes: SPAR77_RS06255